Beta oxidation of even-chain fatty acids (mitochondrial) in Homo sapiens
Subsystem of blankName (saracardoso/Metabolic_Models), a genome-scale metabolic model of Homo sapiens. It holds 59 reactions and 13 genes.

reaction | equation | compartment | EC | gene rule | PMID
MAR03107 | docosanoyl-CoA + FAD → (2E)-docosenoyl-CoA + FADH2 | mitochondria | 1.3.8.7, 1.3.8.8, 1.3.8.9, 1.3.99.- | ACADVL or ACADL or ACADM or ACAD9 | -
MAR03108 | (2E)-docosenoyl-CoA + H2O → 3-hydroxydocosanoyl-CoA | mitochondria | 4.2.1.17 | HADHA and EHHADH and ECHS1 | -
MAR03109 | 3-hydroxydocosanoyl-CoA + NAD+ → 3-oxodocosanoyl-CoA + H+ + NADH | mitochondria | 1.1.1.35, 1.1.1.211 | HSD17B10 and HADHA and HADH | -
MAR03110 | 3-oxodocosanoyl-CoA + CoA → acetyl-CoA + eicosanoyl-CoA | mitochondria | 2.3.1.16, 1.1.1.211 | HADHA and HADHB and ACAA2 | -
MAR03111 | eicosanoyl-CoA + FAD → (2E)-eicosenoyl-CoA + FADH2 | mitochondria | 1.3.8.7, 1.3.8.8, 1.3.8.9, 1.3.99.- | ACADVL or ACADL or ACADM or ACAD9 | -
MAR03112 | (2E)-eicosenoyl-CoA + H2O → 3-hydroxyeicosanoyl-CoA | mitochondria | 4.2.1.17 | HADHA and EHHADH and ECHS1 | -
MAR03113 | 3-hydroxyeicosanoyl-CoA + NAD+ → 3-oxoeicosanoyl-CoA + H+ + NADH | mitochondria | 1.1.1.35, 1.1.1.211 | HSD17B10 and HADHA and HADH | -
MAR03114 | 3-oxoeicosanoyl-CoA + CoA → acetyl-CoA + stearoyl-CoA | mitochondria | 2.3.1.16, 1.1.1.211 | HADHA and HADHB and ACAA2 | -
MAR03115 | FAD + stearoyl-CoA → (2E)-octadecenoyl-CoA + FADH2 | mitochondria | 1.3.8.7, 1.3.8.8, 1.3.8.9, 1.3.99.- | ACADVL or ACADL or ACADM or ACAD9 | -
MAR03116 | (2E)-octadecenoyl-CoA + H2O → 3-hydroxyoctadecanoyl-CoA | mitochondria | 4.2.1.17 | HADHA and EHHADH and ECHS1 | -
MAR03117 | 3-hydroxyoctadecanoyl-CoA + NAD+ → 3-oxooctadecanoyl-CoA + H+ + NADH | mitochondria | 1.1.1.35, 1.1.1.211 | HSD17B10 and HADHA and HADH | -
MAR03118 | 3-oxooctadecanoyl-CoA + CoA → acetyl-CoA + palmitoyl-CoA | mitochondria | 2.3.1.16, 1.1.1.211 | HADHA and HADHB and ACAA2 | -
MAR03121 | FAD + palmitoyl-CoA → (2E)-hexadecenoyl-CoA + FADH2 | mitochondria | 1.3.8.7, 1.3.8.8, 1.3.8.9, 1.3.99.- | ACADVL or ACADL or ACADM or ACAD9 | 13295225, 1540149 Closed in the default model.
MAR03122 | (2E)-hexadecenoyl-CoA + H2O → (S)-3-hydroxyhexadecanoyl-CoA | mitochondria | 4.2.1.17 | HADHA and EHHADH and ECHS1 | 8012501, 8188243, 1550553
MAR03123 | (S)-3-hydroxyhexadecanoyl-CoA + NAD+ → 3-oxopalmitoyl-CoA + H+ + NADH | mitochondria | 1.1.1.35, 1.1.1.211 | HSD17B10 and HADHA and HADH | 10231530, 10329704, 1550553, 1651711, 7150615, 8188243, 8687463, 9553139
MAR03125 | 3-oxopalmitoyl-CoA + CoA → acetyl-CoA + myristoyl-CoA | mitochondria | 2.3.1.16, 1.1.1.211 | HADHA and HADHB and ACAA2 | 10706581, 1121274, 1679347, 3194209, 6378901, 8241273
MAR03128 | FAD + myristoyl-CoA → (2E)-tetradecenoyl-CoA + FADH2 | mitochondria | 1.3.8.7, 1.3.8.8, 1.3.8.9, 1.3.99.- | ACADVL or ACADL or ACADM or ACAD9 | 13295225, 1540149 Closed in the default model.
MAR03129 | (2E)-tetradecenoyl-CoA + H2O → (S)-3-hydroxytetradecanoyl-CoA | mitochondria | 4.2.1.17 | HADHA and EHHADH and ECHS1 | 8012501, 8188243, 1550553
MAR03130 | (S)-3-hydroxytetradecanoyl-CoA + NAD+ → 3-oxotetradecanoyl-CoA + H+ + NADH | mitochondria | 1.1.1.35, 1.1.1.211 | HSD17B10 and HADHA and HADH | 10231530, 10329704, 1550553, 1651711, 7150615, 8188243, 8687463, 9553139, 1550553
MAR03132 | 3-oxotetradecanoyl-CoA + CoA → acetyl-CoA + lauroyl-CoA | mitochondria | 2.3.1.16, 1.1.1.211 | HADHA and HADHB and ACAA2 | 1121274, 1679347, 3194209, 6378901, 8241273, 1550553
MAR03135 | FAD + lauroyl-CoA → (2E)-dodecenoyl-CoA + FADH2 | mitochondria | 1.3.8.7, 1.3.8.8, 1.3.8.9, 1.3.99.- | ACADVL or ACADL or ACADM or ACAD9 | 13295225, 1540149 Closed in the default model.
MAR03136 | (2E)-dodecenoyl-CoA + H2O → (S)-3-hydroxydodecanoyl-CoA | mitochondria | 4.2.1.17 | HADHA and EHHADH and ECHS1 | 8012501, 8188243, 13295248
MAR03137 | (S)-3-hydroxydodecanoyl-CoA + NAD+ → 3-oxododecanoyl-CoA + H+ + NADH | mitochondria | 1.1.1.35, 1.1.1.211 | HSD17B10 and HADHA and HADH | 10231530, 10329704, 1550553, 1651711, 7150615, 8188243, 8687463, 9553139, 8687463
MAR03139 | 3-oxododecanoyl-CoA + CoA → acetyl-CoA + decanoyl-CoA | mitochondria | 2.3.1.16, 1.1.1.211 | HADHA and HADHB and ACAA2 | 1121274, 1679347, 3194209, 6378901, 8241273, 1550553
MAR03142 | decanoyl-CoA + FAD → (2E)-decenoyl-CoA + FADH2 | mitochondria | 1.3.8.7, 1.3.99.- | ACADM or ACAD9 | 13295225, 3597357 Closed in the default model.
MAR03143 | (2E)-decenoyl-CoA + H2O → (S)-hydroxydecanoyl-CoA | mitochondria | 4.2.1.17 | HADHA and EHHADH and ECHS1 | 8012501, 8188243, 13295248
MAR03144 | (S)-hydroxydecanoyl-CoA + NAD+ → 3-oxodecanoyl-CoA + H+ + NADH | mitochondria | 1.1.1.35, 1.1.1.211 | HSD17B10 and HADHA and HADH | 10231530, 10329704, 1550553, 1651711, 7150615, 8188243, 8687463, 9553139, 8687463
MAR03146 | 3-oxodecanoyl-CoA + CoA → acetyl-CoA + octanoyl-CoA | mitochondria | 2.3.1.16, 1.1.1.211 | HADHA and HADHB and ACAA2 | 1121274, 1679347, 3194209, 6378901, 8241273, 1550553
MAR03149 | FAD + octanoyl-CoA → (2E)-octenoyl-CoA + FADH2 | mitochondria | 1.3.8.7, 1.3.99.- | ACADM or ACAD9 | 13295225, 3597357 Closed in the default model.
MAR03150 | (2E)-octenoyl-CoA + H2O → (S)-hydroxyoctanoyl-CoA | mitochondria | 4.2.1.17 | HADHA and EHHADH and ECHS1 | 8012501, 8188243, 13295248
MAR03151 | (S)-hydroxyoctanoyl-CoA + NAD+ → 3-oxooctanoyl-CoA + H+ + NADH | mitochondria | 1.1.1.35, 1.1.1.211 | HSD17B10 and HADHA and HADH | 10231530, 10329704, 1550553, 1651711, 7150615, 8188243, 8687463, 9553139, 8687463
MAR03153 | 3-oxooctanoyl-CoA + CoA → acetyl-CoA + hexanoyl-CoA | mitochondria | 2.3.1.16, 1.1.1.211 | HADHA and HADHB and ACAA2 | 1121274, 1679347, 3194209, 6378901, 8241273, 1550553
MAR03156 | FAD + hexanoyl-CoA → (2E)-hexenoyl-CoA + FADH2 | mitochondria | 1.3.8.5 | ACADSB | 13295225, 3597357 Closed in the default model.
MAR03157 | (2E)-hexenoyl-CoA + H2O → (S)-hydroxyhexanoyl-CoA | mitochondria | 4.2.1.17 | HADHA and EHHADH and ECHS1 | 8012501, 8188243, 13295248
MAR03158 | (S)-hydroxyhexanoyl-CoA + NAD+ → 3-oxohexanoyl-CoA + H+ + NADH | mitochondria | 1.1.1.35, 1.1.1.211 | HSD17B10 and HADHA and HADH | 10231530, 10329704, 1550553, 1651711, 7150615, 8188243, 8687463, 9553139, 8687463
MAR03160 | 3-oxohexanoyl-CoA + CoA → acetyl-CoA + butyryl-CoA | mitochondria | 2.3.1.16, 1.1.1.211 | HADHA and HADHB and ACAA2 | 10806397, 1121274, 1679347, 1735445, 1979337, 2048733, 3194209, 6378901, 8241273, 1550553
MAR03398 | (9E)-tetradecenoyl-CoA + 6 CoA + 5 FAD + 6 H2O + 6 NAD+ → 7 acetyl-CoA + 5 FADH2 + 6 H+ + 6 NADH | mitochondria | 4.2.1.17, 1.1.1.35, 1.1.1.211, 1.3.8.7, 1.3.8.8, 1.3.8.9, 2.3.1.16 | ACAA1 or HSD17B10 or ACADVL or HADHA or ACADL or ACADM or ECHS1 or HADHB or HADH or ACAA2 or ACAD9 | - Closed in the default model.
MAR03406 | (13Z)-octadecenoyl-CoA + 8 CoA + 7 FAD + 8 H2O + 8 NAD+ → 9 acetyl-CoA + 7 FADH2 + 8 H+ + 8 NADH | mitochondria | 4.2.1.17, 1.1.1.35, 1.1.1.211, 1.3.8.7, 1.3.8.8, 1.3.8.9, 2.3.1.16 | ACAA1 or HSD17B10 or ACADVL or HADHA or ACADL or ACADM or ECHS1 or HADHB or HADH or ACAA2 or ACAD9 | - Closed in the default model.
MAR03407 | (9E)-octadecenoyl-CoA + 8 CoA + 7 FAD + 8 H2O + 8 NAD+ → 9 acetyl-CoA + 7 FADH2 + 8 H+ + 8 NADH | mitochondria | 4.2.1.17, 1.1.1.35, 1.1.1.211, 1.3.8.7, 1.3.8.8, 1.3.8.9, 2.3.1.16 | ACAA1 or HSD17B10 or ACADVL or HADHA or ACADL or ACADM or ECHS1 or HADHB or HADH or ACAA2 or ACAD9 | - Closed in the default model.
MAR03408 | (7Z)-octadecenoyl-CoA + 8 CoA + 7 FAD + 8 H2O + 8 NAD+ → 9 acetyl-CoA + 7 FADH2 + 8 H+ + 8 NADH | mitochondria | 4.2.1.17, 1.1.1.35, 1.1.1.211, 1.3.8.7, 1.3.8.8, 1.3.8.9, 2.3.1.16 | ACAA1 or HSD17B10 or ACADVL or HADHA or ACADL or ACADM or ECHS1 or HADHB or HADH or ACAA2 or ACAD9 | - Closed in the default model.
MAR03409 | (6Z,9Z)-octadecadienoyl-CoA + 8 CoA + 6 FAD + 8 H2O + 8 NAD+ → 9 acetyl-CoA + 6 FADH2 + 8 H+ + 8 NADH | mitochondria | 4.2.1.17, 1.1.1.35, 1.1.1.211, 1.3.8.7, 1.3.8.8, 1.3.8.9, 2.3.1.16 | ACAA1 or HSD17B10 or ACADVL or HADHA or ACADL or ACADM or ECHS1 or HADHB or HADH or ACAA2 or ACAD9 | - Closed in the default model.
MAR03411 | 9-eicosenoyl-CoA + 9 CoA + 8 FAD + 9 H2O + 9 NAD+ → 10 acetyl-CoA + 8 FADH2 + 9 H+ + 9 NADH | mitochondria | 4.2.1.17, 1.1.1.35, 1.1.1.211, 1.3.8.7, 1.3.8.8, 1.3.8.9, 2.3.1.16 | ACAA1 or HSD17B10 or ACADVL or HADHA or ACADL or ACADM or ECHS1 or HADHB or HADH or ACAA2 or ACAD9 | - Closed in the default model.
MAR03413 | (8Z,11Z)-eicosadienoyl-CoA + 9 CoA + 7 FAD + 9 H2O + 9 NAD+ → 10 acetyl-CoA + 7 FADH2 + 9 H+ + 9 NADH | mitochondria | 4.2.1.17, 1.1.1.35, 1.1.1.211, 1.3.8.7, 1.3.8.8, 1.3.8.9, 2.3.1.16 | ACAA1 or HSD17B10 or ACADVL or HADHA or ACADL or ACADM or ECHS1 or HADHB or HADH or ACAA2 or ACAD9 | - Closed in the default model.
MAR03414 | (5Z,8Z,11Z)-eicosatrienoyl-CoA + 9 CoA + 6 FAD + 9 H2O + 9 NAD+ → 10 acetyl-CoA + 6 FADH2 + 9 H+ + 9 NADH | mitochondria | 4.2.1.17, 1.1.1.35, 1.1.1.211, 1.3.8.7, 1.3.8.8, 1.3.8.9, 2.3.1.16 | ACAA1 or HSD17B10 or ACADVL or HADHA or ACADL or ACADM or ECHS1 or HADHB or HADH or ACAA2 or ACAD9 | - Closed in the default model.
MAR03416 | (11Z)-docosenoyl-CoA + 10 CoA + 9 FAD + 10 H2O + 10 NAD+ → 11 acetyl-CoA + 9 FADH2 + 10 H+ + 10 NADH | mitochondria | 4.2.1.17, 1.1.1.35, 1.1.1.211, 1.3.8.7, 1.3.8.8, 1.3.8.9, 2.3.1.16 | ACAA1 or HSD17B10 or ACADVL or HADHA or ACADL or ACADM or ECHS1 or HADHB or HADH or ACAA2 or ACAD9 | - Closed in the default model.
MAR03421 | (7Z,10Z,13Z,16Z)-docosatetraenoyl-CoA + 10 CoA + 6 FAD + 10 H2O + 10 NAD+ → 11 acetyl-CoA + 6 FADH2 + 10 H+ + 10 NADH | mitochondria | 4.2.1.17, 1.1.1.35, 1.1.1.211, 1.3.8.7, 1.3.8.8, 1.3.8.9, 2.3.1.16 | ACAA1 or HSD17B10 or ACADVL or HADHA or ACADL or ACADM or ECHS1 or HADHB or HADH or ACAA2 or ACAD9 | - Closed in the default model.
MAR03422 | (4Z,7Z,10Z,13Z,16Z)-docosapentaenoyl-CoA + 10 CoA + 5 FAD + 10 H2O + 10 NAD+ → 11 acetyl-CoA + 5 FADH2 + 10 H+ + 10 NADH | mitochondria | 4.2.1.17, 1.1.1.35, 1.1.1.211, 1.3.8.7, 1.3.8.8, 1.3.8.9, 2.3.1.16 | ACAA1 or HSD17B10 or ACADVL or HADHA or ACADL or ACADM or ECHS1 or HADHB or HADH or ACAA2 or ACAD9 | - Closed in the default model.
MAR03423 | (11Z,14Z)-eicosadienoyl-CoA + 9 CoA + 7 FAD + 9 H2O + 9 NAD+ → 10 acetyl-CoA + 7 FADH2 + 9 H+ + 9 NADH | mitochondria | 4.2.1.17, 1.1.1.35, 1.1.1.211, 1.3.8.7, 1.3.8.8, 1.3.8.9, 2.3.1.16 | ACAA1 or HSD17B10 or ACADVL or HADHA or ACADL or ACADM or ECHS1 or HADHB or HADH or ACAA2 or ACAD9 | - Closed in the default model.
MAR03424 | (13Z,16Z)-docosadienoyl-CoA + 10 CoA + 8 FAD + 10 H2O + 10 NAD+ → 11 acetyl-CoA + 8 FADH2 + 10 H+ + 10 NADH | mitochondria | 4.2.1.17, 1.1.1.35, 1.1.1.211, 1.3.8.7, 1.3.8.8, 1.3.8.9, 2.3.1.16 | ACAA1 or HSD17B10 or ACADVL or HADHA or ACADL or ACADM or ECHS1 or HADHB or HADH or ACAA2 or ACAD9 | - Closed in the default model.
MAR03425 | 10,13,16-docosatrienoyl-CoA + 10 CoA + 7 FAD + 10 H2O + 10 NAD+ → 11 acetyl-CoA + 7 FADH2 + 10 H+ + 10 NADH | mitochondria | 4.2.1.17, 1.1.1.35, 1.1.1.211, 1.3.8.7, 1.3.8.8, 1.3.8.9, 2.3.1.16 | ACAA1 or HSD17B10 or ACADVL or HADHA or ACADL or ACADM or ECHS1 or HADHB or HADH or ACAA2 or ACAD9 | - Closed in the default model.
MAR03426 | 8 CoA + 5 FAD + 8 H2O + linolenoyl-CoA + 8 NAD+ → 9 acetyl-CoA + 5 FADH2 + 8 H+ + 8 NADH | mitochondria | 4.2.1.17, 1.1.1.35, 1.1.1.211, 1.3.8.7, 1.3.8.8, 1.3.8.9, 2.3.1.16 | ACAA1 or HSD17B10 or ACADVL or HADHA or ACADL or ACADM or ECHS1 or HADHB or HADH or ACAA2 or ACAD9 | - Closed in the default model.
MAR09719 | (6Z,9Z,12Z,15Z)-octadecatetraenoyl-CoA + 8 CoA + 4 FAD + 8 H2O + 8 NAD+ → 9 acetyl-CoA + 4 FADH2 + 8 H+ + 8 NADH | mitochondria | 4.2.1.17, 1.1.1.35, 1.1.1.211, 1.3.8.7, 1.3.8.8, 1.3.8.9, 2.3.1.16 | ACAA1 or HSD17B10 or ACADVL or HADHA or ACADL or ACADM or ECHS1 or HADHB or HADH or ACAA2 or ACAD9 | - Closed in the default model.
MAR03427 | (8Z,11Z,14Z,17Z)-eicosatetraenoyl-CoA + 9 CoA + 5 FAD + 9 H2O + 9 NAD+ → 10 acetyl-CoA + 5 FADH2 + 9 H+ + 9 NADH | mitochondria | 4.2.1.17, 1.1.1.35, 1.1.1.211, 1.3.8.7, 1.3.8.8, 1.3.8.9, 2.3.1.16 | ACAA1 or HSD17B10 or ACADVL or HADHA or ACADL or ACADM or ECHS1 or HADHB or HADH or ACAA2 or ACAD9 | - Closed in the default model.
MAR03428 | (5Z,8Z,11Z,14Z,17Z)-eicosapentaenoyl-CoA + 9 CoA + 4 FAD + 9 H2O + 9 NAD+ → 10 acetyl-CoA + 4 FADH2 + 9 H+ + 9 NADH | mitochondria | 4.2.1.17, 1.1.1.35, 1.1.1.211, 1.3.8.7, 1.3.8.8, 1.3.8.9, 2.3.1.16 | ACAA1 or HSD17B10 or ACADVL or HADHA or ACADL or ACADM or ECHS1 or HADHB or HADH or ACAA2 or ACAD9 | - Closed in the default model.
MAR03429 | (7Z,10Z,13Z,16Z,19Z)-docosapentaenoyl-CoA + 10 CoA + 5 FAD + 10 H2O + 10 NAD+ → 11 acetyl-CoA + 5 FADH2 + 10 H+ + 10 NADH | mitochondria | 4.2.1.17, 1.1.1.35, 1.1.1.211, 1.3.8.7, 1.3.8.8, 1.3.8.9, 2.3.1.16 | ACAA1 or HSD17B10 or ACADVL or HADHA or ACADL or ACADM or ECHS1 or HADHB or HADH or ACAA2 or ACAD9 | - Closed in the default model.
MAR03430 | (4Z,7Z,10Z,13Z,16Z,19Z)-docosahexaenoyl-CoA + 10 CoA + 4 FAD + 10 H2O + 10 NAD+ → 11 acetyl-CoA + 4 FADH2 + 10 H+ + 10 NADH | mitochondria | 4.2.1.17, 1.1.1.35, 1.1.1.211, 1.3.8.7, 1.3.8.8, 1.3.8.9, 2.3.1.16 | ACAA1 or HSD17B10 or ACADVL or HADHA or ACADL or ACADM or ECHS1 or HADHB or HADH or ACAA2 or ACAD9 | - Closed in the default model.
MAR03431 | (11Z,14Z,17Z)-eicosatrienoyl-CoA + 9 CoA + 6 FAD + 9 H2O + 9 NAD+ → 10 acetyl-CoA + 6 FADH2 + 9 H+ + 9 NADH | mitochondria | 4.2.1.17, 1.1.1.35, 1.1.1.211, 1.3.8.7, 1.3.8.8, 1.3.8.9, 2.3.1.16 | ACAA1 or HSD17B10 or ACADVL or HADHA or ACADL or ACADM or ECHS1 or HADHB or HADH or ACAA2 or ACAD9 | - Closed in the default model.
MAR03432 | 13,16,19-docosatrienoyl-CoA + 10 CoA + 7 FAD + 10 H2O + 10 NAD+ → 11 acetyl-CoA + 7 FADH2 + 10 H+ + 10 NADH | mitochondria | 4.2.1.17, 1.1.1.35, 1.1.1.211, 1.3.8.7, 1.3.8.8, 1.3.8.9, 2.3.1.16 | ACAA1 or HSD17B10 or ACADVL or HADHA or ACADL or ACADM or ECHS1 or HADHB or HADH or ACAA2 or ACAD9 | - Closed in the default model.
MAR03433 | 10,13,16,19-docosatetraenoyl-CoA + 10 CoA + 6 FAD + 10 H2O + 10 NAD+ → 11 acetyl-CoA + 6 FADH2 + 10 H+ + 10 NADH | mitochondria | 4.2.1.17, 1.1.1.35, 1.1.1.211, 1.3.8.7, 1.3.8.8, 1.3.8.9, 2.3.1.16 | ACAA1 or HSD17B10 or ACADVL or HADHA or ACADL or ACADM or ECHS1 or HADHB or HADH or ACAA2 or ACAD9 | - Closed in the default model.

Genes: ACADVL, ACADL, ACADM, ACAD9, HADHA, EHHADH, ECHS1, HSD17B10, HADH, HADHB, ACAA2, ACADSB, ACAA1